Alanine and aspartate metabolism in Streptococcus agalactiae CCUG 49087
Subsystem of AGORA2 Streptococcus agalactiae CCUG 49087, a genome-scale metabolic model of Streptococcus agalactiae CCUG 49087, version 2.01. It holds 8 reactions and 8 genes.

1. Alanine Racemase, EC 5.1.1.1
   L-alanine <-> D-alanine  (cytosol)
   Genes: 1154818.3.1286.peg

2. D-alanine--D-alanine ligase (EC 6.3.2.4)
   2 D-alanine + ATP -> ADP + D-Alanyl-D-alanine + H+ + phosphate  (cytosol)

3. N-Acetyl-L-Aspartate Amidohydrolase, EC 3.5.1.15
   N-acetyl-L-aspartate(2-) + H2O -> Acetate + L-aspartate  (cytosol)
   Genes: SAG0079_RS114180

4. argininosuccinate synthase, reversible, EC 6.3.4.5
   L-aspartate + ATP + L-citrulline <-> AMP + N(omega)-(L-Arginino)succinate + H+ + Diphosphate  (cytosol)
   Genes: 1154818.3.904_23.peg

5. Argininosuccinate Lyase, EC 4.3.2.1
   N(omega)-(L-Arginino)succinate <-> L-arginine + Fumarate  (cytosol)
   Genes: 1154818.3.795_25.peg or 1154818.3.905_26.peg

6. asparagine synthetase, EC 6.3.1.1
   L-aspartate + ATP + Ammonium -> AMP + L-asparagine + H+ + Diphosphate  (cytosol)
   Genes: 1154818.3.718.peg

7. L-Asparagine Amidohydrolase / Cyanoamino Acid Metabolism / Nitrogen Metabolism Ec:3.5.1.1 Ec:3.5.1.38
   L-asparagine + H2O -> L-aspartate + Ammonium  (cytosol)
   Genes: 1154818.3.1281_15.peg

8. Aspartate Transaminase, EC 2.6.1.1
   2-Oxoglutarate + L-aspartate <-> L-glutamate + Oxaloacetate  (cytosol)
   Genes: 1154818.3.249.peg

Genes: 1154818.3.1286.peg, 1154818.3.795_25.peg, 1154818.3.905_26.peg, 1154818.3.904_23.peg, 1154818.3.718.peg, 1154818.3.249.peg, SAG0079_RS114180, 1154818.3.1281_15.peg